A KEGG organism pathway
Organism: Ralstonia solanacearum Po82 (Prokaryotes > Bacteria > Betaproteobacteria > Ralstonia) (part 3 of 9)
Derived from the reference map by orthology, which does not show that the pathway is active here.

Reaction sequence 20:
Step 3: alpha-D-Glucosamine 1-phosphate <=> N-Acetyl-alpha-D-glucosamine 1-phosphate. Acetyl-CoA + alpha-D-Glucosamine 1-phosphate <=> CoA + N-Acetyl-alpha-D-glucosamine 1-phosphate (R05332, EC 2.3.1.157). Catalysed by bifunctional UDP-N-acetylglucosamine pyrophosphorylase / glucosamine-1-phosphate N-acetyltransferase: glmU (RSPO_c03189).
Step 4: N-Acetyl-alpha-D-glucosamine 1-phosphate <=> UDP-N-acetyl-alpha-D-glucosamine. UTP + N-Acetyl-alpha-D-glucosamine 1-phosphate <=> Diphosphate + UDP-N-acetyl-alpha-D-glucosamine (R00416, EC 2.7.7.23). Catalysed by bifunctional UDP-N-acetylglucosamine pyrophosphorylase / glucosamine-1-phosphate N-acetyltransferase: glmU.
Step 5: UDP-N-acetyl-alpha-D-glucosamine <=> UDP-N-acetyl-3-(1-carboxyvinyl)-D-glucosamine. Phosphoenolpyruvate + UDP-N-acetyl-alpha-D-glucosamine <=> UDP-N-acetyl-3-(1-carboxyvinyl)-D-glucosamine + Orthophosphate (R00660, EC 2.5.1.7). Catalysed by UDP-N-acetylglucosamine 1-carboxyvinyltransferase: murA (RSPO_c00547).
Step 6: UDP-N-acetyl-3-(1-carboxyvinyl)-D-glucosamine <=> UDP-N-acetylmuramate. UDP-N-acetylmuramate + NAD+ <=> UDP-N-acetyl-3-(1-carboxyvinyl)-D-glucosamine + NADH + H+ (R03191, EC 1.3.1.98). Catalysed by UDP-N-acetylmuramate dehydrogenase: murB (RSPO_c00902). Alternatively: UDP-N-acetylmuramate + NADP+ <=> UDP-N-acetyl-3-(1-carboxyvinyl)-D-glucosamine + NADPH + H+ (R03192, EC 1.3.1.98). Catalysed by UDP-N-acetylmuramate dehydrogenase: murB.

Reaction sequence 21:
Step 1: Chorismate <=> Anthranilate. Chorismate + Ammonia <=> Anthranilate + Pyruvate + H2O (R00985, EC 4.1.3.27). Catalysed by anthranilate synthase component I: trpE (RSPO_c00627); anthranilate synthase component II: trpG (RSPO_c00626). Alternatively: Chorismate + L-Glutamine <=> Anthranilate + Pyruvate + L-Glutamate (R00986, EC 4.1.3.27). Catalysed by anthranilate synthase component I: trpE; anthranilate synthase component II: trpG.
Step 2: Anthranilate <=> N-(5-Phospho-D-ribosyl)anthranilate. N-(5-Phospho-D-ribosyl)anthranilate + Diphosphate <=> Anthranilate + 5-Phospho-alpha-D-ribose 1-diphosphate (R01073, EC 2.4.2.18). Catalysed by anthranilate phosphoribosyltransferase: trpD1 (RSPO_c00624), trpD2 (RSPO_m01016).
Step 3: N-(5-Phospho-D-ribosyl)anthranilate <=> 1-(2-Carboxyphenylamino)-1-deoxy-D-ribulose 5-phosphate (R03509, EC 5.3.1.24). Catalysed by phosphoribosylanthranilate isomerase: trpF (RSPO_c01456).
Step 4: 1-(2-Carboxyphenylamino)-1-deoxy-D-ribulose 5-phosphate <=> Indoleglycerol phosphate. 1-(2-Carboxyphenylamino)-1-deoxy-D-ribulose 5-phosphate <=> Indoleglycerol phosphate + CO2 + H2O (R03508, EC 4.1.1.48). Catalysed by indole-3-glycerol phosphate synthase: trpC (RSPO_c00623), trpC2 (RSPO_m01015).
Step 5: Indoleglycerol phosphate <=> L-Tryptophan. L-Serine + Indoleglycerol phosphate <=> L-Tryptophan + D-Glyceraldehyde 3-phosphate + H2O (R02722, EC 4.2.1.20). Catalysed by tryptophan synthase alpha chain: trpA (RSPO_c01459); tryptophan synthase beta chain: trpB (RSPO_c01457).

Reaction sequence 22:
Step 1: L-Glutamate <=> N-Acetyl-L-glutamate. Acetyl-CoA + L-Glutamate <=> CoA + N-Acetyl-L-glutamate (R00259, EC 2.3.1.1). Catalysed by amino-acid N-acetyltransferase: argA (RSPO_m00132); glutamate N-acetyltransferase / amino-acid N-acetyltransferase: argJ (RSPO_c00675); amino-acid N-acetyltransferase: argA (RSPO_c02113).
Step 2: N-Acetyl-L-glutamate <=> N-Acetyl-L-glutamate 5-phosphate. ATP + N-Acetyl-L-glutamate <=> ADP + N-Acetyl-L-glutamate 5-phosphate (R02649, EC 2.7.2.8). Catalysed by acetylglutamate kinase: argB (RSPO_c03326).
Step 3: N-Acetyl-L-glutamate 5-phosphate <=> N-Acetyl-L-glutamate 5-semialdehyde. N-Acetyl-L-glutamate 5-semialdehyde + Orthophosphate + NADP+ <=> N-Acetyl-L-glutamate 5-phosphate + NADPH + H+ (R03443, EC 1.2.1.38). Catalysed by N-acetyl-gamma-glutamyl-phosphate reductase: argC (RSPO_c03222), argC (RSPO_m01102).
Step 4: N-Acetyl-L-glutamate 5-semialdehyde <=> N-Acetylornithine. N-Acetylornithine + 2-Oxoglutarate <=> N-Acetyl-L-glutamate 5-semialdehyde + L-Glutamate (R02283, EC 2.6.1.11). Catalysed by acetylornithine/N-succinyldiaminopimelate aminotransferase: argD.
Step 5: N-Acetylornithine <=> L-Ornithine. N-Acetylornithine + H2O <=> Acetate + L-Ornithine (R00669, EC 3.5.1.16). Catalysed by acetylornithine deacetylase: RSPO_c00643, RSPO_c01725. Alternatively: N-Acetylornithine + L-Glutamate <=> L-Ornithine + N-Acetyl-L-glutamate (R02282, EC 2.3.1.35). Catalysed by glutamate N-acetyltransferase / amino-acid N-acetyltransferase: argJ.

Reaction sequence 23:
Step 1: Acetyl-CoA + Oxaloacetate <=> Citrate. Reaction R00351 (gltA, prpC), as in step 1 of reaction sequence 4.
Step 2: Citrate <=> cis-Aconitate. Reaction R01325 (acnA1, acnA3), as in step 2 of reaction sequence 4.
Step 3: cis-Aconitate <=> Isocitrate. Reaction R01900 (acnA1, acnA3), as in step 2 of reaction sequence 4.
Step 4: Isocitrate <=> Glyoxylate. Isocitrate <=> Succinate + Glyoxylate (R00479, EC 4.1.3.1). Catalysed by isocitrate/methylisocitrate lyase: aceA.
Step 5: Acetyl-CoA + Glyoxylate <=> (S)-Malate. (S)-Malate + CoA <=> Acetyl-CoA + H2O + Glyoxylate (R00472, EC 2.3.3.9). Catalysed by malate synthase: aceB (RSPO_c01993).
Step 6: (S)-Malate <=> Oxaloacetate. Reaction R00342 (mdh), as in step 10 of reaction sequence 4.

Reaction sequence 24:
Step 1: L-Aspartate <=> 4-Phospho-L-aspartate. Reaction R00480 (lysC), as in step 1 of reaction sequence 8.
Step 2: 4-Phospho-L-aspartate <=> L-Aspartate 4-semialdehyde. Reaction R02291 (asd), as in step 2 of reaction sequence 8.
Step 3: L-Aspartate 4-semialdehyde <=> L-Homoserine. L-Homoserine + NAD+ <=> L-Aspartate 4-semialdehyde + NADH + H+ (R01773, EC 1.1.1.3). Catalysed by homoserine dehydrogenase: hom (RSPO_c02029). Alternatively: L-Homoserine + NADP+ <=> L-Aspartate 4-semialdehyde + NADPH + H+ (R01775, EC 1.1.1.3). Catalysed by homoserine dehydrogenase: hom.
Step 4: L-Homoserine <=> O-Phospho-L-homoserine. ATP + L-Homoserine <=> ADP + O-Phospho-L-homoserine (R01771, EC 2.7.1.39). Catalysed by homoserine kinase type II: thrB (RSPO_c01197).
Step 5: O-Phospho-L-homoserine <=> L-Threonine. O-Phospho-L-homoserine + H2O <=> L-Threonine + Orthophosphate (R01466, EC 4.2.3.1). Catalysed by threonine synthase: thrC (RSPO_c02028).

Reaction sequence 25:
Step 1: Xanthine <=> Urate. Xanthine + NAD+ + H2O <=> Urate + NADH + H+ (R02103, EC 1.17.1.4). Catalysed by xanthine dehydrogenase small subunit: xdhA (RSPO_c01338); xanthine dehydrogenase large subunit: xdhB (RSPO_c01337).
Step 2: Urate <=> 5-Hydroxyisourate. Urate + NADH + H+ + Oxygen <=> 5-Hydroxyisourate + NAD+ + H2O (R09514, EC 1.14.13.113). Catalysed by FAD-dependent urate hydroxylase: RSPO_c01509.
Step 3: 5-Hydroxyisourate <=> 5-Hydroxy-2-oxo-4-ureido-2,5-dihydro-1H-imidazole-5-carboxylate. 5-Hydroxyisourate + H2O <=> 5-Hydroxy-2-oxo-4-ureido-2,5-dihydro-1H-imidazole-5-carboxylate (R06601, EC 3.5.2.17). Catalysed by 5-hydroxyisourate hydrolase: RSPO_c01320.
Step 4: 5-Hydroxy-2-oxo-4-ureido-2,5-dihydro-1H-imidazole-5-carboxylate <=> (S)-Allantoin. 5-Hydroxy-2-oxo-4-ureido-2,5-dihydro-1H-imidazole-5-carboxylate <=> (S)-Allantoin + CO2 (R06604, EC 4.1.1.97). Catalysed by 2-oxo-4-hydroxy-4-carboxy-5-ureidoimidazoline decarboxylase: RSPO_c01315.
Step 5: (S)-Allantoin <=> Allantoate. (S)-Allantoin + H2O <=> Allantoate (R02425, EC 3.5.2.5). Catalysed by allantoinase: cda1 (RSPO_c01316).
Step 6: Allantoate <=> Urea. Allantoate + H2O <=> (S)-Ureidoglycolate + Urea (R02422, EC 3.5.3.4). Catalysed by allantoicase: alc (RSPO_c00188).

Reaction sequence 26:
Step 1: UDP <=> dUDP. Reaction R02018 (nrdA, nrdB), as in step 7 of reaction sequence 14.
Step 2: dUDP <=> dUTP. Reaction R02331 (ndk), as in step 8 of reaction sequence 14.
Step 3: dUTP <=> dUMP. dUTP + H2O <=> dUMP + Diphosphate (R02100, EC 3.6.1.23). Catalysed by dUTP diphosphatase: dut (RSPO_c00982).
Step 4: dUMP <=> dTMP. dUMP + 5,10-Methylenetetrahydrofolate <=> Dihydrofolate + dTMP (R02101, EC 2.1.1.45). Catalysed by thymidylate synthase: thyA (RSPO_c02409).
Step 5: dTMP <=> dTDP. ATP + dTMP <=> ADP + dTDP (R02094, EC 2.7.4.9). Catalysed by dTMP kinase: tmk (RSPO_c01816).
Step 6: dTDP <=> dTTP. ATP + dTDP <=> ADP + dTTP (R02093, EC 2.7.4.6). Catalysed by nucleoside-diphosphate kinase: ndk.

Reaction sequence 27 (genes listed for only part of it):
Step 1: AMP <=> IMP. Reaction R00181. No gene is listed for this step.
Step 2: IMP <=> Inosine. IMP + H2O <=> Inosine + Orthophosphate (R01126, EC 3.1.3.5). Catalysed by 5'/3'-nucleotidase: surE (RSPO_c02165).
Step 3: From the substrate of step 1: AMP <=> Adenosine. AMP + H2O <=> Adenosine + Orthophosphate (R00183, EC 3.1.3.5). Catalysed by 5'/3'-nucleotidase: surE.
Step 4: Adenosine <=> Inosine. Adenosine + H2O <=> Inosine + Ammonia (R01560, EC 3.5.4.4). Catalysed by purine-nucleoside/S-methyl-5'-thioadenosine phosphorylase / adenosine deaminase: RSPO_c01709.
Step 5: Inosine <=> Hypoxanthine. Inosine + Orthophosphate <=> Hypoxanthine + alpha-D-Ribose 1-phosphate (R01863, EC 2.4.2.1). Catalysed by purine-nucleoside/S-methyl-5'-thioadenosine phosphorylase / adenosine deaminase: RSPO_c01709; purine/pyrimidine-nucleoside phosphorylase: RSPO_c00900.
Step 6: Hypoxanthine <=> Xanthine. Hypoxanthine + NAD+ + H2O <=> Xanthine + NADH + H+ (R01768, EC 1.17.1.4). Catalysed by xanthine dehydrogenase small subunit: xdhA; xanthine dehydrogenase large subunit: xdhB.
Step 7: Xanthine <=> Urate. Reaction R02103 (xdhA, xdhB), as in step 1 of reaction sequence 25.

Reaction sequence 28:
Step 1: IMP <=> Xanthosine 5'-phosphate. IMP + NAD+ + H2O <=> Xanthosine 5'-phosphate + NADH + H+ (R01130, EC 1.1.1.205). Catalysed by IMP dehydrogenase: guaB (RSPO_c01920).
Step 2: Xanthosine 5'-phosphate <=> GMP. ATP + Xanthosine 5'-phosphate + Ammonia <=> AMP + Diphosphate + GMP (R01230, EC 6.3.5.2). Catalysed by GMP synthase (glutamine-hydrolysing): guaA (RSPO_c01918), glutamine amidotransferase (RSPO_c02213). Alternatively: ATP + Xanthosine 5'-phosphate + L-Glutamine + H2O <=> AMP + Diphosphate + GMP + L-Glutamate (R01231, EC 6.3.5.2). Catalysed by GMP synthase (glutamine-hydrolysing): guaA, glutamine amidotransferase.
Step 3: GMP <=> GDP. ATP + GMP <=> ADP + GDP (R00332, EC 2.7.4.8). Catalysed by guanylate kinase: gmk (RSPO_c01299).
Step 4: GDP <=> GTP. ATP + GDP <=> ADP + GTP (R00330, EC 2.7.4.6). Catalysed by nucleoside-diphosphate kinase: ndk.

Reaction sequence 29:
Step 1: UMP <=> UDP. ATP + UMP <=> ADP + UDP (R00158, EC 2.7.4.22). Catalysed by uridylate kinase: pyrH (RSPO_c01948).
Step 2: UDP <=> UTP. ATP + UDP <=> ADP + UTP (R00156, EC 2.7.4.6). Catalysed by nucleoside-diphosphate kinase: ndk.
Step 3: UTP <=> CTP. ATP + UTP + Ammonia <=> ADP + Orthophosphate + CTP (R00571, EC 6.3.4.2). Catalysed by CTP synthase: pyrG (RSPO_c02246). Alternatively: ATP + UTP + L-Glutamine + H2O <=> ADP + Orthophosphate + CTP + L-Glutamate (R00573, EC 6.3.4.2). Catalysed by CTP synthase: pyrG.
Step 4: CTP <=> CDP. ATP + CDP <=> ADP + CTP (R00570, EC 2.7.4.6). Catalysed by nucleoside-diphosphate kinase: ndk.

Reaction sequence 30:
Step 1: L-Tyrosine <=> 3-(4-Hydroxyphenyl)pyruvate. L-Tyrosine + 2-Oxoglutarate <=> 3-(4-Hydroxyphenyl)pyruvate + L-Glutamate (R00734, EC 2.6.1.1, 2.6.1.57, 2.6.1.9). Catalysed by aspartate aminotransferase: aatA1 (RSPO_m00774); histidinol-phosphate aminotransferase: hisC1, hisC2; aromatic-amino-acid transaminase: tyrB (RSPO_c02359).
Step 2: 3-(4-Hydroxyphenyl)pyruvate <=> Homogentisate. 3-(4-Hydroxyphenyl)pyruvate + Oxygen <=> Homogentisate + CO2 (R02521, EC 1.13.11.27). Catalysed by 4-hydroxyphenylpyruvate dioxygenase: hpd (RSPO_c00382), RSPO_m00556.
Step 3: Homogentisate <=> 4-Maleylacetoacetate. Homogentisate + Oxygen <=> 4-Maleylacetoacetate (R02519, EC 1.13.11.5). Catalysed by homogentisate 1,2-dioxygenase: hmgA (RSPO_m01027).
Step 4: 4-Maleylacetoacetate <=> 4-Fumarylacetoacetate (R03181, EC 5.2.1.2). Catalysed by maleylacetoacetate isomerase: nagL (RSPO_c02279), RSPO_c03020.
Step 5: 4-Fumarylacetoacetate <=> Acetoacetate + Fumarate. Acetoacetate + Fumarate <=> 4-Fumarylacetoacetate + H2O (R01364, EC 3.7.1.2). Catalysed by fumarylacetoacetase: hmgB (RSPO_m01026); fumarylacetoacetate (FAA) hydrolase: mhpD (RSPO_c03104).

Reaction sequence 31:
Step 1: L-Valine <=> 3-Methyl-2-oxobutanoic acid. Reaction R01214 (ilvE, ilvE2), as in step 5 of reaction sequence 5.
Step 2: 3-Methyl-2-oxobutanoic acid <=> 2-Dehydropantoate. 5,10-Methylenetetrahydrofolate + 3-Methyl-2-oxobutanoic acid + H2O <=> Tetrahydrofolate + 2-Dehydropantoate (R01226, EC 2.1.2.11). Catalysed by 3-methyl-2-oxobutanoate hydroxymethyltransferase: panB (RSPO_c00872).
Step 3: 2-Dehydropantoate <=> (R)-Pantoate. (R)-Pantoate + NADP+ <=> 2-Dehydropantoate + NADPH + H+ (R02472, EC 1.1.1.169). Catalysed by 2-dehydropantoate 2-reductase: apbA (RSPO_c00079), ketopantoate reductase apba/pane (RSPO_c03191), RSPO_m00752.
Step 4: New starting compound: L-Aspartate <=> beta-Alanine. L-Aspartate <=> beta-Alanine + CO2 (R00489, EC 4.1.1.11). Catalysed by aspartate 1-decarboxylase: panD (RSPO_c00770).
Step 5: (R)-Pantoate + beta-Alanine <=> Pantothenate. ATP + (R)-Pantoate + beta-Alanine <=> AMP + Diphosphate + Pantothenate (R02473, EC 6.3.2.1). Catalysed by pantoate--beta-alanine ligase: panC (RSPO_c01060).

Reaction sequence 32:
Step 1: D-Fructose 6-phosphate + D-Glyceraldehyde 3-phosphate <=> D-Erythrose 4-phosphate + D-Xylulose 5-phosphate (R01067, EC 2.2.1.1). Catalysed by transketolase: tktA (RSPO_c00749).
Step 2: D-Erythrose 4-phosphate + D-Fructose 6-phosphate <=> Sedoheptulose 7-phosphate + D-Glyceraldehyde 3-phosphate. Sedoheptulose 7-phosphate + D-Glyceraldehyde 3-phosphate <=> D-Erythrose 4-phosphate + D-Fructose 6-phosphate (R08575, EC 2.2.1.2). Catalysed by transaldolase: tal (RSPO_c02137).
Step 3: Sedoheptulose 7-phosphate + D-Glyceraldehyde 3-phosphate <=> D-Ribose 5-phosphate + D-Xylulose 5-phosphate (R01641, EC 2.2.1.1). Catalysed by transketolase: tktA.
Step 4: D-Xylulose 5-phosphate <=> D-Ribulose 5-phosphate. D-Ribulose 5-phosphate <=> D-Xylulose 5-phosphate (R01529, EC 5.1.3.1). Catalysed by ribulose-phosphate 3-epimerase: rpe (RSPO_c00629).
Step 5: D-Ribulose 5-phosphate <=> D-Ribose 5-phosphate. D-Ribose 5-phosphate <=> D-Ribulose 5-phosphate (R01056, EC 5.3.1.6). Catalysed by ribose 5-phosphate isomerase A: rpiA (RSPO_c02136).

Reaction sequence 33:
Step 1: Pantothenate <=> D-4'-Phosphopantothenate. ATP + Pantothenate <=> ADP + D-4'-Phosphopantothenate (R03018, EC 2.7.1.33). Catalysed by type III pantothenate kinase: coaX (RSPO_c03093).
Step 2: D-4'-Phosphopantothenate <=> (R)-4'-Phosphopantothenoyl-L-cysteine. CTP + D-4'-Phosphopantothenate + L-Cysteine <=> CMP + Diphosphate + (R)-4'-Phosphopantothenoyl-L-cysteine (R04231, EC 6.3.2.5). Catalysed by phosphopantothenoylcysteine decarboxylase / phosphopantothenate---cysteine ligase: dfp (RSPO_c00985).
Step 3: (R)-4'-Phosphopantothenoyl-L-cysteine <=> Pantetheine 4'-phosphate. (R)-4'-Phosphopantothenoyl-L-cysteine <=> Pantetheine 4'-phosphate + CO2 (R03269, EC 4.1.1.36). Catalysed by phosphopantothenoylcysteine decarboxylase / phosphopantothenate---cysteine ligase: dfp.
Step 4: Pantetheine 4'-phosphate <=> Dephospho-CoA. ATP + Pantetheine 4'-phosphate <=> Diphosphate + Dephospho-CoA (R03035, EC 2.7.7.3). Catalysed by pantetheine-phosphate adenylyltransferase: coaD (RSPO_c03015).
Step 5: Dephospho-CoA <=> CoA. ATP + Dephospho-CoA <=> ADP + CoA (R00130, EC 2.7.1.24). Catalysed by dephospho-CoA kinase: coaE (RSPO_c00680).

Reaction sequence 34:
Step 1: Pimeloyl-[acyl-carrier protein] <=> 8-Amino-7-oxononanoate. Pimeloyl-[acyl-carrier protein] + L-Alanine <=> 8-Amino-7-oxononanoate + Acyl-carrier protein + CO2 (R10124, EC 2.3.1.47). Catalysed by 8-amino-7-oxononanoate synthase: bioF (RSPO_c01853).
Step 2: New starting compound: Pimeloyl-CoA <=> 8-Amino-7-oxononanoate. Pimeloyl-CoA + L-Alanine <=> 8-Amino-7-oxononanoate + CoA + CO2 (R03210, EC 2.3.1.47). Catalysed by 8-amino-7-oxononanoate synthase: bioF.
Step 3: 8-Amino-7-oxononanoate <=> 7,8-Diaminononanoate. S-Adenosyl-L-methionine + 8-Amino-7-oxononanoate <=> S-Adenosyl-4-methylthio-2-oxobutanoate + 7,8-Diaminononanoate (R03231, EC 2.6.1.62). Catalysed by adenosylmethionine---8-amino-7-oxononanoate aminotransferase: bioA (RSPO_c01854).
Step 4: 7,8-Diaminononanoate <=> Dethiobiotin. ATP + 7,8-Diaminononanoate + CO2 <=> ADP + Orthophosphate + Dethiobiotin (R03182, EC 6.3.3.3). Catalysed by dethiobiotin synthetase: bioD (RSPO_c01852).
Step 5: Dethiobiotin <=> Biotin. Dethiobiotin + Sulfur donor + 2 S-Adenosyl-L-methionine + 2 e- + 2 H+ <=> Biotin + 2 L-Methionine + 2 5'-Deoxyadenosine (R01078, EC 2.8.1.6). Catalysed by biotin synthase: bioB (RSPO_c03140).

Reaction sequence 35:
Step 1: GTP <=> (8S)-3',8-Cyclo-7,8-dihydroguanosine 5'-triphosphate. GTP + S-Adenosyl-L-methionine + Reduced acceptor <=> (8S)-3',8-Cyclo-7,8-dihydroguanosine 5'-triphosphate + 5'-Deoxyadenosine + L-Methionine + Acceptor (R09394, EC 4.1.99.22). Catalysed by GTP 3',8-cyclase: moaA (RSPO_c02329).
Step 2: (8S)-3',8-Cyclo-7,8-dihydroguanosine 5'-triphosphate <=> Precursor Z. (8S)-3',8-Cyclo-7,8-dihydroguanosine 5'-triphosphate + H2O <=> Precursor Z + Diphosphate (R11372, EC 4.6.1.17). Catalysed by cyclic pyranopterin monophosphate synthase: moaC (RSPO_c02803).
Step 3: Precursor Z <=> Molybdopterin. Precursor Z + 2 Thiocarboxy-[sulfur-carrier protein] <=> Molybdopterin + 2 Sulfur-carrier protein (R09395, EC 2.8.1.12). Catalysed by molybdopterin synthase catalytic subunit: moaE (RSPO_c02024).
Step 4: Molybdopterin <=> Adenylated molybdopterin. ATP + Molybdopterin <=> Diphosphate + Adenylated molybdopterin (R09726, EC 2.7.7.75). Catalysed by molybdopterin adenylyltransferase: mog (RSPO_c02414).
Step 5: Adenylated molybdopterin <=> Molybdoenzyme molybdenum cofactor. Adenylated molybdopterin + Molybdate <=> Molybdoenzyme molybdenum cofactor + AMP + H2O (R09735, EC 2.10.1.1). Catalysed by molybdopterin molybdotransferase: moeA2 (RSPO_c02026), moeA (RSPO_c02331).

Reaction sequence 36:
Step 1: IMP <=> N6-(1,2-Dicarboxyethyl)-AMP. GTP + IMP + L-Aspartate <=> GDP + Orthophosphate + N6-(1,2-Dicarboxyethyl)-AMP (R01135, EC 6.3.4.4). Catalysed by adenylosuccinate synthase: purA (RSPO_c02142).
Step 2: N6-(1,2-Dicarboxyethyl)-AMP <=> AMP. N6-(1,2-Dicarboxyethyl)-AMP <=> Fumarate + AMP (R01083, EC 4.3.2.2). Catalysed by adenylosuccinate lyase: purB.
Step 3: AMP <=> ADP. ATP + AMP <=> 2 ADP (R00127, EC 2.7.4.3). Catalysed by adenylate kinase: adk (RSPO_c00917).
Step 4: ADP <=> ATP. ATP + NDP <=> ADP + Nucleoside triphosphate (R00331, EC 2.7.4.6). Catalysed by nucleoside-diphosphate kinase: ndk.

Reaction sequence 37:
Step 1: L-Arginine <=> Agmatine. L-Arginine <=> Agmatine + CO2 (R00566, EC 4.1.1.19). Catalysed by arginine decarboxylase: adi (RSPO_c01082).
Step 2: Agmatine <=> Putrescine. Agmatine + H2O <=> Putrescine + Urea (R01157, EC 3.5.3.11). Catalysed by agmatinase: speB (RSPO_m01566).
Step 3: New starting compound: S-Adenosyl-L-methionine <=> S-Adenosylmethioninamine. S-Adenosyl-L-methionine + H+ <=> S-Adenosylmethioninamine + CO2 (R00178, EC 4.1.1.50). Catalysed by S-adenosylmethionine decarboxylase: speD (RSPO_m00705).
Step 4: S-Adenosylmethioninamine + Putrescine <=> Spermidine. S-Adenosylmethioninamine + Putrescine <=> 5'-Methylthioadenosine + Spermidine (R01920, EC 2.5.1.16). Catalysed by spermidine synthase: speE2 (RSPO_m00695).

Reaction sequence 38:
Step 1: D-Ribulose 5-phosphate <=> D-Arabinose 5-phosphate. D-Arabinose 5-phosphate <=> D-Ribulose 5-phosphate (R01530, EC 5.3.1.13). Catalysed by arabinose-5-phosphate isomerase: kdsD (RSPO_c02991).
Step 2: D-Arabinose 5-phosphate <=> 3-Deoxy-D-manno-octulosonate 8-phosphate. 3-Deoxy-D-manno-octulosonate 8-phosphate + Orthophosphate <=> Phosphoenolpyruvate + D-Arabinose 5-phosphate + H2O (R03254, EC 2.5.1.55). Catalysed by 2-dehydro-3-deoxyphosphooctonate aldolase (KDO 8-P synthase): kdsA (RSPO_c02245).
Step 3: 3-Deoxy-D-manno-octulosonate 8-phosphate <=> 3-Deoxy-D-manno-octulosonate. 3-Deoxy-D-manno-octulosonate 8-phosphate + H2O <=> 3-Deoxy-D-manno-octulosonate + Orthophosphate (R03350, EC 3.1.3.45). Catalysed by 3-deoxy-D-manno-octulosonate 8-phosphate phosphatase (KDO 8-P phosphatase): yrbI (RSPO_c02992).
Step 4: 3-Deoxy-D-manno-octulosonate <=> CMP-3-deoxy-D-manno-octulosonate. CTP + 3-Deoxy-D-manno-octulosonate <=> Diphosphate + CMP-3-deoxy-D-manno-octulosonate (R03351, EC 2.7.7.38). Catalysed by 3-deoxy-manno-octulosonate cytidylyltransferase (CMP-KDO synthetase): kdsB (RSPO_c00918).

Reaction sequence 39 (genes listed for only part of it):
Step 1: L-Histidine <=> Urocanate. L-Histidine <=> Urocanate + Ammonia (R01168, EC 4.3.1.3). Catalysed by histidine ammonia-lyase: hutH (RSPO_c00854).
Step 2: Urocanate <=> 4-Imidazolone-5-propanoate. 4-Imidazolone-5-propanoate <=> Urocanate + H2O (R02914, EC 4.2.1.49). Catalysed by urocanate hydratase: hutU (RSPO_c00853).
Step 3: 4-Imidazolone-5-propanoate <=> N-Formimino-L-glutamate. 4-Imidazolone-5-propanoate + H2O <=> N-Formimino-L-glutamate (R02288, EC 3.5.2.7). Catalysed by imidazolonepropionase: hutI (RSPO_c00857).
Step 4: N-Formimino-L-glutamate <=> N-Formyl-L-glutamate. Reaction R02286. No gene is listed for this step.
Step 5: N-Formyl-L-glutamate <=> L-Glutamate. Reaction R00525. No gene is listed for this step.
  Alternative to steps 4-5: N-Formimino-L-glutamate <=> L-Glutamate. N-Formimino-L-glutamate + H2O <=> L-Glutamate + Formamide (R02285, EC 3.5.3.8). Catalysed by formiminoglutamase: hutG (RSPO_c00856).

Reaction sequence 40:
Step 1: beta-D-Glucose 6-phosphate <=> D-Glucono-1,5-lactone 6-phosphate. beta-D-Glucose 6-phosphate + NADP+ <=> D-Glucono-1,5-lactone 6-phosphate + NADPH + H+ (R02736, EC 1.1.1.363, 1.1.1.49). Catalysed by glucose-6-phosphate 1-dehydrogenase: zwf (RSPO_m01546).
Step 2: D-Glucono-1,5-lactone 6-phosphate <=> 6-Phospho-D-gluconate. D-Glucono-1,5-lactone 6-phosphate + H2O <=> 6-Phospho-D-gluconate (R02035, EC 3.1.1.31). Catalysed by 6-phosphogluconolactonase: pgl (RSPO_m01545); 6-phosphogluconolactonase: RSPO_c03311.
Step 3: 6-Phospho-D-gluconate <=> 2-Dehydro-3-deoxy-6-phospho-D-gluconate. 6-Phospho-D-gluconate <=> 2-Dehydro-3-deoxy-6-phospho-D-gluconate + H2O (R02036, EC 4.2.1.12). Catalysed by phosphogluconate dehydratase: edd (RSPO_m01547).
Step 4: 2-Dehydro-3-deoxy-6-phospho-D-gluconate <=> D-Glyceraldehyde 3-phosphate + Pyruvate (R05605, EC 4.1.2.14). Catalysed by 2-dehydro-3-deoxyphosphogluconate aldolase / (4S)-4-hydroxy-2-oxoglutarate aldolase: eda (RSPO_m00830).

Reaction sequence 41:
Step 1: Glycine + Lipoylprotein <=> [Protein]-S8-aminomethyldihydrolipoyllysine + CO2 (R03425, EC 1.4.4.2). Catalysed by glycine cleavage system P protein (glycine dehydrogenase): gcvP (RSPO_c00160).
Step 2: [Protein]-S8-aminomethyldihydrolipoyllysine + Tetrahydrofolate <=> Dihydrolipoylprotein + 5,10-Methylenetetrahydrofolate + Ammonia (R04125, EC 2.1.2.10). Catalysed by glycine cleavage system T protein (aminomethyltransferase): gcvT (RSPO_c00162).
Step 3: Dihydrolipoylprotein <=> Lipoylprotein. Dihydrolipoylprotein + NAD+ <=> Lipoylprotein + NADH + H+ (R03815, EC 1.8.1.4). Catalysed by dihydrolipoyl dehydrogenase: pdhL, lpdA.
Step 4: From the substrate of step 2: Glycine + Tetrahydrofolate <=> Ammonia + 5,10-Methylenetetrahydrofolate. Glycine + Tetrahydrofolate + NAD+ <=> 5,10-Methylenetetrahydrofolate + Ammonia + CO2 + NADH + H+ (R01221, EC 1.4.1.27). Catalysed by glycine cleavage system P protein (glycine dehydrogenase): gcvP; dihydrolipoyl dehydrogenase: pdhL, lpdA; glycine cleavage system T protein (aminomethyltransferase): gcvT; glycine cleavage system H protein: gcvH (RSPO_c00161).

Reaction sequence 42:
Step 1: Catechol <=> cis,cis-Muconate. Catechol + Oxygen <=> cis,cis-Muconate (R00817, EC 1.13.11.1). Catalysed by catechol 1,2-dioxygenase: catA (RSPO_c01863).
Step 2: cis,cis-Muconate <=> (S)-5-Oxo-2,5-dihydrofuran-2-acetate (R06989, EC 5.5.1.1). Catalysed by muconate cycloisomerase: dgoAb (RSPO_c01865).
Step 3: (S)-5-Oxo-2,5-dihydrofuran-2-acetate <=> 2-Oxo-2,3-dihydrofuran-5-acetate (R06990, EC 5.3.3.4). Catalysed by muconolactone D-isomerase: catC (RSPO_c01864).
Step 4: 2-Oxo-2,3-dihydrofuran-5-acetate <=> 3-Oxoadipate. 2-Oxo-2,3-dihydrofuran-5-acetate + H2O <=> 3-Oxoadipate (R02991, EC 3.1.1.24). Catalysed by 3-oxoadipate enol-lactonase: pcaD (RSPO_c01179), RSPO_c03107.

Reaction sequence 43:
Step 1: 3-Methyl-2-oxobutanoic acid + Acetyl-CoA <=> alpha-Isopropylmalate. alpha-Isopropylmalate + CoA <=> Acetyl-CoA + 3-Methyl-2-oxobutanoic acid + H2O (R01213, EC 2.3.3.13). Catalysed by 2-isopropylmalate synthase: leuA1 (RSPO_c01361), leuA (RSPO_m01497).
Step 2: alpha-Isopropylmalate => (2R,3S)-3-Isopropylmalate. alpha-Isopropylmalate <=> 2-Isopropylmaleate + H2O (R03968, EC 4.2.1.33). Catalysed by 3-isopropylmalate/(R)-2-methylmalate dehydratase large subunit: leuC (RSPO_c01448); 3-isopropylmalate/(R)-2-methylmalate dehydratase small subunit: leuD (RSPO_c01449). Then: (2R,3S)-3-Isopropylmalate <=> 2-Isopropylmaleate + H2O (R04001, EC 4.2.1.33). Catalysed by 3-isopropylmalate/(R)-2-methylmalate dehydratase large subunit: leuC; 3-isopropylmalate/(R)-2-methylmalate dehydratase small subunit: leuD.
Step 3: (2R,3S)-3-Isopropylmalate <=> 4-Methyl-2-oxopentanoate. (2R,3S)-3-Isopropylmalate + NAD+ <=> (2S)-2-Isopropyl-3-oxosuccinate + NADH + H+ (R04426, EC 1.1.1.85). Catalysed by 3-isopropylmalate dehydrogenase: leuB1 (RSPO_c01450). Then: 4-Methyl-2-oxopentanoate + CO2 <=> (2S)-2-Isopropyl-3-oxosuccinate (R01652). Non-enzymatic.

Reaction sequence 44 (genes listed for only part of it):
Step 1: Acetyl-CoA <=> Malonyl-CoA. ATP + Acetyl-CoA + HCO3- <=> ADP + Orthophosphate + Malonyl-CoA (R00742, EC 6.4.1.2). Catalysed by acetyl-CoA carboxylase, biotin carboxylase subunit: accC (RSPO_c00721); acetyl-CoA carboxylase carboxyl transferase subunit alpha: accA (RSPO_c02202); acetyl-CoA carboxylase carboxyl transferase subunit beta: accD (RSPO_c01460); acetyl-CoA carboxylase biotin carboxyl carrier protein: accB (RSPO_c00722).
Step 2: Malonyl-CoA <=> Malonyl-[acyl-carrier protein]. Malonyl-CoA + Acyl-carrier protein <=> CoA + Malonyl-[acyl-carrier protein] (R01626, EC 2.3.1.39). Catalysed by [acyl-carrier-protein] S-malonyltransferase: fabD (RSPO_c02315).
Step 3: From the substrate of step 1: Acetyl-CoA <=> Acetyl-[acyl-carrier protein]. Reaction R01624. No gene is listed for this step.
Step 4: Acetyl-[acyl-carrier protein] + Malonyl-[acyl-carrier protein] <=> Acetoacetyl-[acp]. Reaction R04355 (RSPO_c02971, fabF1), as in step 1 of reaction sequence 1.
  Alternative to steps 3-4: Acetyl-CoA + Malonyl-[acyl-carrier protein] <=> Acetoacetyl-[acp]. Acetyl-CoA + Malonyl-[acyl-carrier protein] <=> Acetoacetyl-[acp] + CoA + CO2 (R10707, EC 2.3.1.180). Catalysed by 3-oxoacyl-[acyl-carrier-protein] synthase III: fabH (RSPO_c02316).

Reaction sequence 45:
Step 1: D-Glucose 1-phosphate <=> dTDP-glucose. dTTP + D-Glucose 1-phosphate <=> Diphosphate + dTDP-glucose (R02328, EC 2.7.7.24). Catalysed by glucose-1-phosphate thymidylyltransferase: RSPO_c02686.
Step 2: dTDP-glucose <=> dTDP-4-oxo-6-deoxy-D-glucose. dTDP-glucose <=> dTDP-4-oxo-6-deoxy-D-glucose + H2O (R06513, EC 4.2.1.46). Catalysed by dTDP-glucose 4,6-dehydratase: rfbB (RSPO_c02688).
Step 3: dTDP-4-oxo-6-deoxy-D-glucose <=> dTDP-4-dehydro-beta-L-rhamnose (R06514, EC 5.1.3.13). Catalysed by dTDP-4-dehydrorhamnose 3,5-epimerase: rfbC (RSPO_c02685).
Step 4: dTDP-4-dehydro-beta-L-rhamnose <=> dTDP-L-rhamnose. dTDP-L-rhamnose + NADP+ <=> dTDP-4-dehydro-beta-L-rhamnose + NADPH + H+ (R02777, EC 1.1.1.133). Catalysed by dTDP-4-dehydrorhamnose reductase: rfbD (RSPO_c02687).

Reaction sequence 46:
Step 1: Octanoyl-[acp] <=> [Lipoyl-carrier protein E2]-N6-octanoyl-L-lysine. Octanoyl-[acp] + Lipoyl-carrier protein E2 <=> [Lipoyl-carrier protein E2]-N6-octanoyl-L-lysine + Acyl-carrier protein (R12427, EC 2.3.1.181). Catalysed by lipoyl(octanoyl) transferase: lipB (RSPO_c03083).
Step 2: [Lipoyl-carrier protein E2]-N6-octanoyl-L-lysine <=> Enzyme N6-(dihydrolipoyl)lysine. [Lipoyl-carrier protein E2]-N6-octanoyl-L-lysine + [Fe-S] cluster scaffold protein carrying a [4Fe-4S]2+ cluster + 2 S-Adenosyl-L-methionine + 2 Reduced [2Fe-2S] ferredoxin + 8 H+ <=> Enzyme N6-(dihydrolipoyl)lysine + [Fe-S] cluster scaffold protein + 2 Hydrogen sulfide + 4 Fe2+ + 2 L-Methionine + 2 5'-Deoxyadenosine + 2 Oxidized [2Fe-2S] ferredoxin (R12423, EC 2.8.1.8). Catalysed by lipoyl synthase: lipA (RSPO_c03084).
Step 3: From the substrate of step 1: Octanoyl-[acp] <=> [Glycine cleavage system H]-N6-octanoyl-L-lysine. Octanoyl-[acp] + Glycine cleavage system H <=> [Glycine cleavage system H]-N6-octanoyl-L-lysine + Acyl-carrier protein (R12428, EC 2.3.1.181). Catalysed by lipoyl(octanoyl) transferase: lipB.
Step 4: [Glycine cleavage system H]-N6-octanoyl-L-lysine <=> Dihydrolipoylprotein. [Glycine cleavage system H]-N6-octanoyl-L-lysine + [Fe-S] cluster scaffold protein carrying a [4Fe-4S]2+ cluster + 2 S-Adenosyl-L-methionine + 2 Reduced [2Fe-2S] ferredoxin + 8 H+ <=> Dihydrolipoylprotein + [Fe-S] cluster scaffold protein + 2 Hydrogen sulfide + 4 Fe2+ + 2 L-Methionine + 2 5'-Deoxyadenosine + 2 Oxidized [2Fe-2S] ferredoxin (R12424, EC 2.8.1.8). Catalysed by lipoyl synthase: lipA.

Reaction sequence 47:
Step 1: GMP <=> Guanosine. GMP + H2O <=> Guanosine + Orthophosphate (R01227, EC 3.1.3.5). Catalysed by 5'/3'-nucleotidase: surE.
Step 2: Guanosine <=> Guanine. Guanosine + Orthophosphate <=> Guanine + alpha-D-Ribose 1-phosphate (R02147, EC 2.4.2.1). Catalysed by purine-nucleoside/S-methyl-5'-thioadenosine phosphorylase / adenosine deaminase: RSPO_c01709; purine/pyrimidine-nucleoside phosphorylase: RSPO_c00900.
Step 3: Guanine <=> Xanthine. Guanine + H2O <=> Xanthine + Ammonia (R01676, EC 3.5.4.3). Catalysed by guanine deaminase: guaD (RSPO_c01334).

The pathway described above: Metabolic pathways - Ralstonia solanacearum Po82
KEGG pathway rsn01100
